A KEGG organism pathway
Organism: Salmonella enterica subsp. enterica serovar Enteritidis EC20090332 (Prokaryotes > Bacteria > Enterobacteria > Salmonella)
Projected from a reference pathway through KEGG orthologs, so not all of it need apply to this organism.

## Genes
  ligA (AU39_12225): DNA ligase (NAD(+)) LigA [K01972; EC 6.5.1.2]
  ligB (AU39_18380): aromatic ring-opening dioxygenase LigB [K01972; EC 6.5.1.2]
  AU39_20795: replicative DNA helicase [K02314; EC 5.6.2.3]
  dnaG (AU39_15540): DNA primase [K02316; EC 2.7.7.101]
  AU39_19620: DNA polymerase I [K02335; EC 2.7.7.7]
  dnaE (AU39_01180): DNA polymerase III subunit alpha [K02337; EC 2.7.7.7]
  AU39_18855: DNA polymerase III subunit beta [K02338; EC 2.7.7.7]
  AU39_21850: DNA polymerase III subunit chi [K02339; EC 2.7.7.7]
  holA (AU39_03150): DNA polymerase III subunit delta [K02340; EC 2.7.7.7]
  AU39_09575: DNA polymerase III subunit delta' [K02341; EC 2.7.7.7]
  AU39_01345: DNA polymerase III subunit epsilon [K02342; EC 2.7.7.7]
  AU39_02370: DNA polymerase III subunit gamma/tau [K02343; EC 2.7.7.7]
  AU39_22325: DNA polymerase III subunit psi [K02344; EC 2.7.7.7]
  AU39_05825: DNA polymerase III subunit theta [K02345; EC 2.7.7.7]
  AU39_20840: single-strand DNA-binding protein [K03111]
  AU39_01340: ribonuclease H [K03469; EC 3.1.26.4]
  rnhB (AU39_01175): ribonuclease HII [K03470; EC 3.1.26.4]

This pathway is DNA replication - Salmonella enterica subsp. enterica serovar Enteritidis EC20090332.
KEGG pathway senv03030
Class: Genetic Information Processing > Replication and repair
